AGORA2 Escherichia coli 99 1753: Alanine and aspartate metabolism
Organism: Escherichia coli 99 1753
14 reactions and 19 genes.

1. Alanine Racemase (ALAR), EC 5.1.1.1
   L-alanine ⇌ D-alanine  (cytosol)
   Genes: 1005440.3.1666.peg or 1005440.3.4765.peg
   Rhea 20252; KEGG R00401; MetaNetX MNXR95693

2. D-alanine--D-alanine ligase (EC 6.3.2.4) (ALAALA)
   2 D-alanine + ATP → ADP + D-Alanyl-D-alanine + H+ + phosphate  (cytosol)
   MetaNetX MNXR614

3. D-Amino acid dehydrogenase (DAAD), EC 1.4.99.1
   D-alanine + FAD + H2O → FADH2 + Ammonium + Pyruvate  (cytosol)
   Genes: BB95_RS15855 or WP_001266908.1
   MetaNetX MNXR82105

4. N-Acetyl-L-Aspartate Amidohydrolase (NACASPAH), EC 3.5.1.15
   N-acetyl-L-aspartate(2-) + H2O → Acetate + L-aspartate  (cytosol)
   Genes: BB95_RS12895
   MetaNetX MNXR101806

5. Argininosuccinate Synthase (ARGSS), EC 6.3.4.5
   L-aspartate + ATP + L-citrulline → AMP + N(omega)-(L-Arginino)succinate + H+ + Diphosphate  (cytosol)
   Genes: 1005440.3.3857_23.peg
   Rhea 10935; KEGG R01954; MetaNetX MNXR95949

6. Argininosuccinate Lyase (ARGSL), EC 4.3.2.1
   N(omega)-(L-Arginino)succinate ⇌ L-arginine + Fumarate  (cytosol)
   Genes: 1005440.3.1611_25.peg or 1005440.3.79_26.peg
   Rhea 24023; KEGG R01086; MetaNetX MNXR95948

7. Asparagine Synthase (Glutamine-Hydrolysing) (ASNS1), EC 6.3.5.4
   L-aspartate + ATP + L-glutamine + H2O → AMP + L-asparagine + L-glutamate + H+ + Diphosphate  (cytosol)
   Genes: 1005440.3.840_11.peg
   Rhea 12231; KEGG R00578; MetaNetX MNXR96059

8. L Aspartate ammonia ligase ADP forming (ASPNH4L)
   L-aspartate + ATP + Ammonium ⇌ ADP + L-asparagine + H+ + phosphate  (cytosol)
   Genes: BB95_RS06650
   MetaNetX MNXR93660

9. L-Asparagine:hydroxylamine gamma-aspartyltransferase (HAGAT)
   L-asparagine + H+ + Hydroxylamine ⇌ L-Aspartylhydroxamate + Ammonium  (cytosol)
   Genes: WP_000785835.1

10. L-Asparagine Amidohydrolase / Cyanoamino Acid Metabolism / Nitrogen Metabolism Ec:3.5.1.1 Ec:3.5.1.38 (r0127)
   L-asparagine + H2O → L-aspartate + Ammonium  (cytosol)
   Genes: 1005440.3.2311_16.peg or 1005440.3.3650_15.peg
   MetaNetX MNXR81754

11. asparagine synthetase (ASNS2), EC 6.3.1.1
   L-aspartate + ATP + Ammonium → AMP + L-asparagine + H+ + Diphosphate  (cytosol)
   Genes: 1005440.3.4430.peg
   MetaNetX MNXR81756

12. L-aspartase (ASPT), EC 4.3.1.1
   L-aspartate → Fumarate + Ammonium  (cytosol)
   Genes: BB95_RS01075 or WP_000069437.1
   Rhea 16604; KEGG R00490; MetaNetX MNXR96099

13. Aspartate Transaminase (ASPTA), EC 2.6.1.1
   2-Oxoglutarate + L-aspartate ⇌ L-glutamate + Oxaloacetate  (cytosol)
   Genes: 1005440.3.1159.peg
   Rhea 21827; KEGG R00355; MetaNetX MNXR96079

14. threo-3-hydroxy-L-aspartate ammonia-lyase (THAAL)
   threo-3-Hydroxy-L-aspartate ⇌ Ammonium + Oxaloacetate  (cytosol)
   Genes: WP_000695038.1 or BB95_RS19320

Genes: 1005440.3.1666.peg, 1005440.3.4765.peg, 1005440.3.1611_25.peg, 1005440.3.79_26.peg, 1005440.3.3857_23.peg, 1005440.3.840_11.peg, 1005440.3.4430.peg, BB95_RS06650, BB95_RS01075, WP_000069437.1, 1005440.3.1159.peg, BB95_RS15855, WP_001266908.1, WP_000785835.1, BB95_RS12895, WP_000695038.1, BB95_RS19320, 1005440.3.2311_16.peg, 1005440.3.3650_15.peg